Pathway: Propanoate metabolism - Streptomyces sp. CMC78
KEGG pathway stcm00640
Organism: Streptomyces sp. CMC78 (Prokaryotes > Bacteria > Actinomycetota > Streptomyces)
Derived from the reference map by orthology, which does not show that the pathway is active here.
Only part of this genome's gene assignments is listed here.
Class: Metabolism > Carbohydrate metabolism

Reactions:
* Propanoyl-CoA <=> Propenoyl-CoA. Propanoyl-CoA + Oxygen <=> Propenoyl-CoA + Hydrogen peroxide (R12356, EC 1.3.3.6). Catalysed by acyl-CoA oxidase: SCMC78_68180.
* Propenoyl-CoA <=> 3-Hydroxypropionyl-CoA. 3-Hydroxypropionyl-CoA <=> Propenoyl-CoA + H2O (R03045, EC 4.2.1.17). Catalysed by enoyl-CoA hydratase: SCMC78_18830.
* 3-Oxopropanoate => Acetyl-CoA. 3-Oxopropanoate + CoA + NAD+ <=> Acetyl-CoA + CO2 + NADH + H+ (R00705, EC 1.2.1.18, 1.2.1.27). Catalysed by malonate-semialdehyde dehydrogenase (acetylating) / methylmalonate-semialdehyde dehydrogenase: SCMC78_09390.
* 3-Oxopropanoate => Acetyl-CoA. 3-Oxopropanoate + CoA + NADP+ <=> Acetyl-CoA + CO2 + NADPH + H+ (R00706, EC 1.2.1.18). Catalysed by malonate-semialdehyde dehydrogenase (acetylating) / methylmalonate-semialdehyde dehydrogenase: SCMC78_09390.
* (Z)-But-2-ene-1,2,3-tricarboxylate <=> (2S,3R)-3-Hydroxybutane-1,2,3-tricarboxylate. (2S,3R)-3-Hydroxybutane-1,2,3-tricarboxylate <=> (Z)-But-2-ene-1,2,3-tricarboxylate + H2O (R04425, EC 4.2.1.99). Catalysed by aconitate hydratase A / 2-methylisocitrate dehydratase: acnA (SCMC78_12980).
* Propanoyl-CoA <=> Propionyladenylate. Propionyladenylate + CoA <=> AMP + Propanoyl-CoA (R00926, EC 6.2.1.1). Catalysed by acetyl-CoA synthetase: ibuL (SCMC78_10760), acs (SCMC78_31560).
* Propionyladenylate <=> Propanoate. ATP + Propanoate <=> Diphosphate + Propionyladenylate (R01354, EC 6.2.1.1). Catalysed by acetyl-CoA synthetase: ibuL, acs.
* Propanoate <=> Propanoyl-CoA. ATP + Propanoate + CoA <=> ADP + Orthophosphate + Propanoyl-CoA (R00920, EC 6.2.1.13). Catalysed by acetate---CoA ligase (ADP-forming): SCMC78_28360.
* Propanoyl phosphate <=> Propanoyl-CoA. Propanoyl-CoA + Orthophosphate <=> Propanoyl phosphate + CoA (R00921, EC 2.3.1.8). Catalysed by phosphate acetyltransferase: pta (SCMC78_19140).
* Thiamin diphosphate + 2-Oxobutanoate => 2-(alpha-Hydroxypropyl)thiamine diphosphate. 2-Oxobutanoate + Thiamin diphosphate <=> 2-(alpha-Hydroxypropyl)thiamine diphosphate + CO2 (R10996, EC 1.2.4.4). Catalysed by 2-oxoisovalerate dehydrogenase E1 component subunit alpha: pdhA_1 (SCMC78_37080), pdhA_2 (SCMC78_37260).
* 2-(alpha-Hydroxypropyl)thiamine diphosphate + Enzyme N6-(lipoyl)lysine <=> Enzyme N6-(S-propyldihydrolipoyl)lysine + Thiamin diphosphate (R10997, EC 1.2.4.4). Catalysed by 2-oxoisovalerate dehydrogenase E1 component subunit alpha: pdhA_1, pdhA_2.
* Enzyme N6-(dihydrolipoyl)lysine => Enzyme N6-(lipoyl)lysine. Enzyme N6-(dihydrolipoyl)lysine + NAD+ <=> Enzyme N6-(lipoyl)lysine + NADH + H+ (R07618, EC 1.8.1.4). Catalysed by dihydrolipoyl dehydrogenase: lpdA_1 (SCMC78_11960), lpdA_2 (SCMC78_55690).
* beta-Alanine <=> 3-Oxopropanoate. beta-Alanine + 2-Oxoglutarate <=> 3-Oxopropanoate + L-Glutamate (R00908, EC 2.6.1.19). Catalysed by 4-aminobutyrate aminotransferase / (S)-3-amino-2-methylpropionate transaminase / 5-aminovalerate transaminase: gabT (SCMC78_16220).
* (S)-Methylmalonate semialdehyde => Propanoyl-CoA. (S)-Methylmalonate semialdehyde + CoA + NAD+ <=> Propanoyl-CoA + CO2 + NADH + H+ (R00935, EC 1.2.1.27). Catalysed by malonate-semialdehyde dehydrogenase (acetylating) / methylmalonate-semialdehyde dehydrogenase: SCMC78_09390.
* Succinate <=> Succinyl-CoA. ATP + Succinate + CoA <=> ADP + Orthophosphate + Succinyl-CoA (R00405, EC 6.2.1.5). Catalysed by succinyl-CoA synthetase alpha subunit: sucD (SCMC78_25490); succinyl-CoA synthetase beta subunit: sucC (SCMC78_25500).
